akk_GCF_023516715.1 (Zhangjyfree/fast-mic-manuscript): glycolysis I (from glucose 6-phosphate)
Organism: an organism or community that the file does not name
44 reactions and 12 genes.

reaction | equation | compartment | EC | gene rule | PMID
rxn00459_c0: 2-phospho-D-glycerate hydro-lyase (phosphoenolpyruvate-forming) | 2-Phospho-D-glycerate <=> H2O + Phosphoenolpyruvate | cytosol | 4.2.1.11 | NZ_JAMGSI010000002_1_110 or NZ_JAMGSI010000002_1_440 | -
rxn00148_c0: ATP:pyruvate 2-O-phosphotransferase | H+ + ADP + Phosphoenolpyruvate => Pyruvate + ATP | cytosol | 2.7.1.40 | NZ_JAMGSI010000002_1_963 | -
rxn00147_c0: ATP:pyruvate,water phosphotransferase | H2O + Pyruvate + ATP => Phosphate + 3 H+ + AMP + Phosphoenolpyruvate | cytosol | 2.7.9.2 | - | -
rxn00304_c0: GTP:pyruvate 2-O-phosphotransferase | H+ + Phosphoenolpyruvate + GDP => Pyruvate + GTP | cytosol | 2.7.1.40 | NZ_JAMGSI010000002_1_963 | -
rxn00411_c0: CTP:pyruvate 2-O-phosphotransferase | H+ + Phosphoenolpyruvate + CDP => Pyruvate + CTP | cytosol | 2.7.1.40 | NZ_JAMGSI010000002_1_963 | -
rxn00554_c0: CTP:D-fructose-6-phosphate 1-phosphotransferase | CTP + D-fructose-6-phosphate => H+ + CDP + D-fructose-1,6-bisphosphate | cytosol | 2.7.1.11 | NZ_JAMGSI010000001_1_273 or NZ_JAMGSI010000001_1_3 | -
rxn00549_c0: D-Fructose-1,6-bisphosphate 1-phosphohydrolase | H2O + D-fructose-1,6-bisphosphate => Phosphate + D-fructose-6-phosphate | cytosol | 3.1.3.11 | - | -
rxn00545_c0: ATP:D-fructose-6-phosphate 1-phosphotransferase | ATP + D-fructose-6-phosphate => H+ + ADP + D-fructose-1,6-bisphosphate | cytosol | 2.7.1.11 | NZ_JAMGSI010000001_1_273 or NZ_JAMGSI010000001_1_3 | -
rxn00786_c0: D-fructose-1,6-bisphosphate D-glyceraldehyde-3-phosphate-lyase (glycerone-phosphate-forming) | D-fructose-1,6-bisphosphate <=> Glycerone-phosphate + Glyceraldehyde3-phosphate | cytosol | 4.1.2.13 | NZ_JAMGSI010000002_1_601 | -
rxn00747_c0: D-glyceraldehyde-3-phosphate aldose-ketose-isomerase | Glyceraldehyde3-phosphate <=> Glycerone-phosphate | cytosol | 5.3.1.1 | NZ_JAMGSI010000002_1_805 | -
rxn01334_c0: Sedoheptulose 1,7-bisphosphate D-glyceraldehyde-3-phosphate-lyase | Sedoheptulose 1,7-bisphosphate <=> Glycerone-phosphate + D-Erythrose4-phosphate | cytosol | 4.1.2.13 | NZ_JAMGSI010000002_1_601 | -
rxn01870_c0: D-Fructose 1-phosphate D-glyceraldehyde-3-phosphate-lyase | D-fructose-1-phosphate <=> Glycerone-phosphate + D-Glyceraldehyde | cytosol | 4.1.2.13 | NZ_JAMGSI010000002_1_601 | -
rxn15116_c0: beta-D-fructose-1,6-bisphosphate D-glyceraldehyde-3-phosphate-lyase (glycerone-phosphate-forming) | 1,6-di-O-phosphonato-beta-D-fructofuranose <=> Glycerone-phosphate + Glyceraldehyde3-phosphate | cytosol | 4.1.2.13 | NZ_JAMGSI010000002_1_601 | -
rxn00781_c0: D-Glyceraldehyde-3-phosphate:NAD+ oxidoreductase(phosphorylating) | Phosphate + NAD + Glyceraldehyde3-phosphate <=> H+ + NADH + 1,3-Bisphospho-D-glycerate | cytosol | 1.2.1.12 | NZ_JAMGSI010000001_1_120 | -
rxn01100_c0: ATP:3-phospho-D-glycerate 1-phosphotransferase | ATP + 3-Phosphoglycerate <=> ADP + 1,3-Bisphospho-D-glycerate | cytosol | 2.7.2.3 | NZ_JAMGSI010000001_1_121 | -
rxn01216_c0: 3-phospho-D-glycerate 1,2-phosphomutase | H+ + 1,3-Bisphospho-D-glycerate => DPG | cytosol | 5.4.2.11 | NZ_JAMGSI010000002_1_530 | -
rxn01104_c0: 2,3-bisphospho-D-glycerate 2-phosphohydrolase | H2O + DPG => Phosphate + 2 H+ + 3-Phosphoglycerate | cytosol | 5.4.2.11 | NZ_JAMGSI010000002_1_530 | -
rxn01106_c0: 2-Phospho-D-glycerate 2,3-phosphomutase | 2-Phospho-D-glycerate <=> 3-Phosphoglycerate | cytosol | 5.4.2.12 | NZ_JAMGSI010000002_1_530 or NZ_JAMGSI010000003_1_108 | -
rxn00556_c0: UTP:D-fructose-6-phosphate 1-phosphotransferase | UTP + D-fructose-6-phosphate => H+ + UDP + D-fructose-1,6-bisphosphate | cytosol | 2.7.1.11 | NZ_JAMGSI010000001_1_273 or NZ_JAMGSI010000001_1_3 | -
rxn00557_c0: ITP:D-fructose-6-phosphate 1-phosphotransferase | ITP + D-fructose-6-phosphate => H+ + IDP + D-fructose-1,6-bisphosphate | cytosol | 2.7.1.11 | NZ_JAMGSI010000001_1_273 or NZ_JAMGSI010000001_1_3 | -
rxn00517_c0: ITP:pyruvate 2-O-phosphotransferase | H+ + Phosphoenolpyruvate + IDP => Pyruvate + ITP | cytosol | 2.7.1.40 | NZ_JAMGSI010000002_1_963 | -
rxn01348_c0: ITP:Sedoheptulose 7-phosphate 1-phosphotransferase | ITP + Sedoheptulose7-phosphate => H+ + IDP + Sedoheptulose 1,7-bisphosphate | cytosol | 2.7.1.11 | NZ_JAMGSI010000001_1_273 or NZ_JAMGSI010000001_1_3 | -
rxn02317_c0: ITP:D-Tagatose 6-phosphate 1-phosphotransferase | ITP + D-Tagatose 6-phosphate => H+ + IDP + D-Tagatose 1,6-biphosphate | cytosol | 2.7.1.11 | NZ_JAMGSI010000001_1_273 or NZ_JAMGSI010000001_1_3 | -
rxn15066_c0: ITP:D-fructose-6-phosphate 1-phosphotransferase | ITP + 6-O-phosphonato-beta-D-fructofuranose => H+ + IDP + 1,6-di-O-phosphonato-beta-D-fructofuranose | cytosol | 2.7.1.11 | NZ_JAMGSI010000001_1_273 or NZ_JAMGSI010000001_1_3 | -
rxn15494_c0: beta-D-Fructose 1,6-bisphosphate 1-phosphohydrolase | H2O + 1,6-di-O-phosphonato-beta-D-fructofuranose => Phosphate + 6-O-phosphonato-beta-D-fructofuranose | cytosol | 3.1.3.11 | - | -
rxn15063_c0: CTP:D-fructose-6-phosphate 1-phosphotransferase | CTP + 6-O-phosphonato-beta-D-fructofuranose => H+ + CDP + 1,6-di-O-phosphonato-beta-D-fructofuranose | cytosol | 2.7.1.11 | NZ_JAMGSI010000001_1_273 or NZ_JAMGSI010000001_1_3 | -
rxn33589_c0: Fructose-bisphosphatase | H2O + 1,6-di-O-phosphonato-beta-D-fructofuranose => Phosphate + D-fructose-6-phosphate | cytosol | 3.1.3.11 | - | -
rxn00558_c0: D-glucose-6-phosphate aldose-ketose-isomerase | D-glucose-6-phosphate <=> D-fructose-6-phosphate | cytosol | 5.3.1.9 | NZ_JAMGSI010000001_1_848 | -
rxn02380_c0: beta-D-Glucose 6-phosphate ketol-isomerase | beta-D-Glucose 6-phosphate <=> D-fructose-6-phosphate | cytosol | 5.3.1.9 | NZ_JAMGSI010000001_1_848 | -
rxn15065_c0: UTP:D-fructose-6-phosphate 1-phosphotransferase | UTP + 6-O-phosphonato-beta-D-fructofuranose => H+ + UDP + 1,6-di-O-phosphonato-beta-D-fructofuranose | cytosol | 2.7.1.11 | NZ_JAMGSI010000001_1_273 or NZ_JAMGSI010000001_1_3 | -
rxn15364_c0: alpha-D-Glucose 6-phosphate ketol-isomerase | 6-O-phosphonato-alpha-D-glucopyranose <=> 6-O-phosphonato-beta-D-fructofuranose | cytosol | 5.3.1.9 | NZ_JAMGSI010000001_1_848 | -
rxn15493_c0: ATP:D-fructose-6-phosphate 1-phosphotransferase | ATP + 6-O-phosphonato-beta-D-fructofuranose => H+ + ADP + 1,6-di-O-phosphonato-beta-D-fructofuranose | cytosol | 2.7.1.11 | NZ_JAMGSI010000001_1_273 or NZ_JAMGSI010000001_1_3 | -
rxn01346_c0: CTP:Sedoheptulose 7-phosphate 1-phosphotransferase | CTP + Sedoheptulose7-phosphate => H+ + CDP + Sedoheptulose 1,7-bisphosphate | cytosol | 2.7.1.11 | NZ_JAMGSI010000001_1_273 or NZ_JAMGSI010000001_1_3 | -
rxn02315_c0: CTP:D-Tagatose 6-phosphate 1-phosphotransferase | CTP + D-Tagatose 6-phosphate => H+ + CDP + D-Tagatose 1,6-biphosphate | cytosol | 2.7.1.11 | NZ_JAMGSI010000001_1_273 or NZ_JAMGSI010000001_1_3 | -
rxn00460_c0: UTP:pyruvate 2-O-phosphotransferase | H+ + UDP + Phosphoenolpyruvate => Pyruvate + UTP | cytosol | 2.7.1.40 | NZ_JAMGSI010000002_1_963 | -
rxn01347_c0: UTP:Sedoheptulose 7-phosphate 1-phosphotransferase | UTP + Sedoheptulose7-phosphate => H+ + UDP + Sedoheptulose 1,7-bisphosphate | cytosol | 2.7.1.11 | NZ_JAMGSI010000001_1_273 or NZ_JAMGSI010000001_1_3 | -
rxn02316_c0: UTP:D-Tagatose 6-phosphate 1-phosphotransferase | UTP + D-Tagatose 6-phosphate => H+ + UDP + D-Tagatose 1,6-biphosphate | cytosol | 2.7.1.11 | NZ_JAMGSI010000001_1_273 or NZ_JAMGSI010000001_1_3 | -
rxn00840_c0: dATP:pyruvate 2-O-phosphotransferase | H+ + Phosphoenolpyruvate + dADP => Pyruvate + dATP | cytosol | 2.7.1.40 | NZ_JAMGSI010000002_1_963 | -
rxn01354_c0: dGTP:pyruvate 2-O-phosphotransferase | H+ + Phosphoenolpyruvate + dGDP => Pyruvate + dGTP | cytosol | 2.7.1.40 | NZ_JAMGSI010000002_1_963 | -
rxn01667_c0: NTP:pyruvate O2-phosphotransferase | H+ + Phosphoenolpyruvate + NDP => Pyruvate + NTP | cytosol | 2.7.1.40 | NZ_JAMGSI010000002_1_963 | -
rxn01343_c0: ATP:Sedoheptulose 7-phosphate 1-phosphotransferase | ATP + Sedoheptulose7-phosphate => H+ + ADP + Sedoheptulose 1,7-bisphosphate | cytosol | 2.7.1.11 | NZ_JAMGSI010000001_1_273 or NZ_JAMGSI010000001_1_3 | -
rxn01977_c0: alpha-D-Glucose 6-phosphate ketol-isomerase | D-glucose-6-phosphate <=> beta-D-Glucose 6-phosphate | cytosol | 5.3.1.9 | NZ_JAMGSI010000001_1_848 | -
rxn02314_c0: ATP:D-tagatose-6-phosphate 1-phosphotransferase | ATP + D-Tagatose 6-phosphate => H+ + ADP + D-Tagatose 1,6-biphosphate | cytosol | 2.7.1.11 | NZ_JAMGSI010000001_1_273 or NZ_JAMGSI010000001_1_3 | -
rxn02936_c0: 3-Phospho-D-erythronate hydro-lyase | 3-Phospho-D-erythronate <=> H2O + Phosphoenol-4-deoxy-3-tetrulosonate | cytosol | 4.2.1.11 | NZ_JAMGSI010000002_1_110 or NZ_JAMGSI010000002_1_440 | -

Genes: NZ_JAMGSI010000002_1_963, NZ_JAMGSI010000002_1_110, NZ_JAMGSI010000002_1_440, NZ_JAMGSI010000001_1_273, NZ_JAMGSI010000001_1_3, NZ_JAMGSI010000001_1_848, NZ_JAMGSI010000002_1_805, NZ_JAMGSI010000001_1_120, NZ_JAMGSI010000002_1_601, NZ_JAMGSI010000001_1_121, NZ_JAMGSI010000002_1_530, NZ_JAMGSI010000003_1_108